Cholesterol metabolism in an organism or community that the file does not name
Subsystem of BC03LN_64 (blhansen/GEM_method_review), a genome-scale metabolic model of an organism or community that the file does not name. It holds 20 reactions and 14 genes.
The model file names no subsystems; reactions are grouped by the subsystem or pathway that their identifiers have in BiGG, VMH, KEGG or MetaCyc, so a group may be only a fragment of its pathway.

- prenyl diphosphate(3-) + isopentenyl diphosphate(3-) → geranyl diphosphate(3-) + diphosphate(3-) in the peroxisome. dimethylallyltranstransferase (EC 2.5.1.1), encoded by HGNC:3631.
- geranyl diphosphate(3-) + isopentenyl diphosphate(3-) → 2-trans,6-trans-farnesyl diphosphate(3-) + diphosphate(3-) in the peroxisome. geranyltranstransferase (EC 2.5.1.10), encoded by HGNC:3631.
- (3S)-3-hydroxy-3-methylglutaryl-CoA → acetoacetate + acetyl-CoA(4-) in the mitochondrion. hydroxymethylglutaryl-CoA lyase (EC 4.1.3.4), encoded by HGNC:21359 or HGNC:5005.
- acetoacetate + ATP(4-) + coenzyme A(4-) → acetoacetyl-CoA(4-) + AMP(2-) + diphosphate(3-) in the mitochondrion. Acetoacetate:CoA ligase (AMP-forming) Butanoate metabolism EC:6.2.1.16, no gene assigned.
- 2 proton + lanosterol + 3 NADPH(4-) + 3 dioxygen → 4,4-dimethyl-5alpha-cholesta-8,14,24-trien-3beta-ol + formate + 4 water + 3 NADP(3-) in the cytoplasm. cytochrome P450 lanosterol 14-alpha-demethylase (NADP), encoded by HGNC:2648.
- lanosterol + NADPH(4-) + 2 dioxygen ⇌ 4,4-dimethyl-5alpha-cholesta-8,14,24-trien-3beta-ol + formate + 2 water + NADP(3-) in the cytoplasm. RE3181, no gene assigned.
- 4beta-methylzymosterol-4alpha-carboxylic acid + NADP(3-) → 3-dehydro-4-methylzymosterol + carbon dioxide + proton + NADPH(4-) in the endoplasmic reticulum. C-3 sterol dehydrogenase (4-methylzymosterol), encoded by HGNC:13398.
- 3-dehydro-4-methylzymosterol + NADP(3-) + dioxygen → carbon dioxide + proton + NADPH(4-) + zymosterol intermediate 2 in the endoplasmic reticulum. C-4 methyl sterol oxidase, encoded by HGNC:13398.
- proton + NADPH(4-) + zymosterol intermediate 2 → NADP(3-) + zymosterol in the endoplasmic reticulum. C-3 sterol keto reductase (zymosterol), encoded by HGNC:5213.
- 5alpha-cholest-7-en-3beta-ol + NADP(3-) ⇌ 5alpha-cholesta-7,24-dien-3beta-ol + proton + NADPH(4-) in the endoplasmic reticulum. lanosterol D24-reductase Biosynthesis of steroids EC:1.3.1.72, encoded by HGNC:2859.
- 5alpha-cholesta-7,24-dien-3beta-ol + FADH2(2-) → FAD + 5alpha-cholest-7-en-3beta-ol in the endoplasmic reticulum. 24-dehydrocholesterol reductase [Precursor], encoded by HGNC:2651 or HGNC:2859.
- proton + 5alpha-cholest-7-en-3beta-ol + NADPH(4-) + dioxygen → cholesta-5,7-dien-3beta-ol + 2 water + NADP(3-) in the endoplasmic reticulum. Lathosterol oxidase (EC 1.14.21.6), encoded by HGNC:10547 or HGNC:2651.
- cholesta-5,7-dien-3beta-ol + proton + NADPH(4-) → cholesterol + NADP(3-) in the endoplasmic reticulum. 7-dehydrocholesterol reductase (EC 1.3.1.21), encoded by HGNC:2860.
- proton + NADPH(4-) + zymosterol ⇌ NADP(3-) + 5alpha-cholest-8-en-3beta-ol in the endoplasmic reticulum. delta24-sterol reductase Biosynthesis of steroids EC:1.3.1.72, encoded by HGNC:2859.
- 5alpha-cholest-8-en-3beta-ol → 5alpha-cholest-7-en-3beta-ol in the endoplasmic reticulum. 3-beta-hydroxysteroid-delta(8),delta(7)-isomerase (EC 5.3.3.5), encoded by HGNC:3133.
- 14-demethyllanosterol + 3 proton + 3 NADPH(4-) + 3 dioxygen → 4beta-methylzymosterol-4alpha-carboxylic acid + 4 water + 3 NADP(3-) in the endoplasmic reticulum. C-4 sterol methyl oxidase (4,4-dimethylzymosterol), encoded by HGNC:10545.
- proton + NADPH(4-) + dioxygen + squalene → (S)-2,3-epoxysqualene + water + NADP(3-) in the endoplasmic reticulum. Squalene epoxidase, endoplasmic reticular (NADP) (EC 1.14.13.132, 1.14.14.17, 1.14.99.7), encoded by HGNC:11279.
- 2 2-trans,6-trans-farnesyl diphosphate(3-) + proton + NADPH(4-) → NADP(3-) + 2 diphosphate(3-) + squalene in the endoplasmic reticulum. Squalene synthase (EC 2.5.1.21), encoded by HGNC:3629.
- FADH2(2-) + zymosterol → FAD + 5alpha-cholest-8-en-3beta-ol in the endoplasmic reticulum. 24-dehydrocholesterol reductase [Precursor], encoded by HGNC:2859.
- zymosterol → 5alpha-cholesta-7,24-dien-3beta-ol in the endoplasmic reticulum. 3-beta-hydroxysteroid-delta(8),delta(7)-isomerase (EC 5.3.3.5), encoded by HGNC:3133.

Genes: HGNC:13398, HGNC:5213, HGNC:10545, HGNC:2859, HGNC:2651, HGNC:2860, HGNC:3631, HGNC:3133, HGNC:21359, HGNC:5005, HGNC:2648, HGNC:10547, HGNC:11279, HGNC:3629